Path2Models BMID000000140661: Pyruvate metabolism
Organism: Acinetobacter baumannii (strain SDF)
37 reactions and 50 genes.
The model assigns no subsystems; reactions are grouped by the KEGG pathway of their KEGG reaction, so a group may be only a fragment of its pathway. Arrows are two-way because the pipeline did not curate directions.

reaction | equation | compartment | EC | gene rule | PMID
Acetyl-CoA:acetyl-CoA C-acetyltransferase | CoA + acetoacetyl-CoA(4-) ⇌ 2 acetyl-CoA(4-) | intracellular | 2.3.1.16, 2.3.1.9 | ABSDF0591 or ABSDF0602 or ABSDF2214 | -
acetyl-CoA:enzyme N6-(dihydrolipoyl)lysine S-acetyltransferase | dihydrolipoylprotein + acetyl-CoA(4-) ⇌ CoA + [Dihydrolipoyllysine-residue acetyltransferase] S-acetyldihydrolipoyllysine | intracellular | 2.3.1.12 | ABSDF3462 or ABSDF0493 or ABSDF0777 or ABSDF3463 | -
R03270 | H(+) + [Dihydrolipoyllysine-residue acetyltransferase] S-acetyldihydrolipoyllysine + Thiamine diphosphate ⇌ 2-Hydroxyethyl-ThPP + Enzyme N6-(lipoyl)lysine | intracellular | 1.2.4.1 | ABSDF3463 or ABSDF0493 or ABSDF0777 or ABSDF3462 | -
pyruvate:thiamin diphosphate acetaldehydetransferase (decarboxylating) | H(+) + H(+) + pyruvate + Thiamine diphosphate ⇌ CO(2) + 2-Hydroxyethyl-ThPP | intracellular | 1.2.4.1, 2.2.1.6, 4.1.1.1 | ABSDF3463 or ABSDF2976 or ABSDF2977 or ABSDF0493 or ABSDF0777 or ABSDF3462 | -
GTP:oxaloacetate carboxy-lyase (adding GTP;phosphoenolpyruvate-forming) | H(+) + oxaloacetate + GTP ⇌ CO(2) + GDP(2-) + phosphoenolpyruvate | intracellular | 4.1.1.32 | ABSDF0809 or ABSDF3641 or MetaCyc_GCL9_3400_MONOMER | -
ITP:oxaloacetate carboxy-lyase (adding ITP; phosphoenolpyruvate-forming) | H(+) + CO(2) + phosphoenolpyruvate + IDP ⇌ ITP(3-) + oxaloacetate | intracellular | 4.1.1.32, 4.1.1.49 | ABSDF0809 or ABSDF3641 | -
(S)-malate:NAD+ oxidoreductase | H(+) + NADH(2-) + oxaloacetate ⇌ NAD(+) + (S)-malate | intracellular | 1.1.1.299, 1.1.1.37, 1.1.1.38 | ABSDF0482 or MetaCyc_GCL9_3289_MONOMER | -
(S)-malate hydro-lyase (fumarate-forming) | H2O + fumarate(2-) ⇌ (S)-malate | intracellular | 4.2.1.2 | ABSDF3024 or MetaCyc_GCL9_3089_MONOMER | -
(S)-Malate:NADP+ oxidoreductase(oxaloacetate-decarboxylating) | CO(2) + pyruvate + NADPH ⇌ NADP(+) + (S)-malate | intracellular | 1.1.1.38, 1.1.1.39, 1.1.1.40, 4.1.1.3 | ABSDF1183 or MetaCyc_GCL9_1453_MONOMER | -
acetyl-CoA:glyoxylate C-acetyltransferase (thioester-hydrolysing, carboxymethyl-forming) | H2O + acetyl-CoA(4-) + glyoxylate ⇌ H(+) + CoA + (S)-malate | intracellular | 2.3.3.9, 4.1.3.2 | ABSDF1817 or MetaCyc_GCL9_3111_MONOMER | -
(S)-malate:NAD+ oxidoreductase (decarboxylating) | NAD(+) + (S)-malate ⇌ NADH(2-) + CO(2) + pyruvate | intracellular | 1.1.1.38, 1.1.1.39, 1.1.1.40, 4.1.1.3 | ABSDF1183 or MetaCyc_GCL9_2562_MONOMER | -
phosphate:oxaloacetate carboxy-lyase (adding phosphate;phosphoenolpyruvate-forming) | H(+) + oxaloacetate + phosphate ⇌ CO(2) + H2O + phosphoenolpyruvate | intracellular | 4.1.1.31 | ABSDF3641 or ABSDF0809 | -
pyruvate:ferredoxin 2-oxidoreductase (CoA-acetylating) | H(+) + CO(2) + reduced ferredoxin + acetyl-CoA(4-) ⇌ CoA + oxidized ferredoxin + pyruvate | intracellular | 1.2.7.-, 1.2.7.1 | ABSDF0493 or ABSDF0777 or ABSDF3462 or ABSDF3463 | -
ATP:pyruvate,water phosphotransferase | H2O + pyruvate + ATP ⇌ 2 H(+) + AMP + phosphoenolpyruvate + phosphate | intracellular | 2.7.9.2 | ABSDF1577 or MetaCyc_GCL9_3453_MONOMER | -
ATP:pyruvate 2-O-phosphotransferase | pyruvate + ATP ⇌ H(+) + ADP + phosphoenolpyruvate | intracellular | 2.7.1.40 | ABSDF3006 or ABSDF1577 | -
ATP:oxaloacetate carboxy-lyase (transphosphorylating;phosphoenolpyruvate-forming) | CO(2) + ADP + phosphoenolpyruvate ⇌ ATP + oxaloacetate | intracellular | 4.1.1.49 | ABSDF0809 or ABSDF3641 | -
(S)-Lactate:oxaloacetate oxidoreductase | pyruvate + (S)-malate ⇌ (S)-lactate + oxaloacetate | intracellular | 1.1.99.7 | ABSDF0087 | -
(S)-Lactate:ferricytochrome-c 2-oxidoreductase | 2 H(+) + pyruvate + 2 ferrocytochrome c ⇌ (S)-lactate + 2 ferricytochrome c | intracellular | 1.1.2.3 | ABSDF0087 | -
(S)-Lactate:NAD+ oxidoreductase | H(+) + NADH(2-) + pyruvate ⇌ (S)-lactate + NAD(+) | intracellular | 1.1.1.27 | ABSDF0087 | -
Acetaldehyde:NAD+ oxidoreductase | H2O + acetaldehyde + NAD(+) ⇌ 2 H(+) + NADH(2-) + acetate | intracellular | 1.17.1.4, 1.2.1.18, 1.2.1.19, 1.2.1.21, 1.2.1.22, 1.2.1.24, 1.2.1.28, 1.2.1.3, 1.2.1.31, 1.2.1.32, 1.2.1.36, 1.2.1.39, 1.2.1.41, 1.2.1.46, 1.2.1.47, 1.2.1.48, 1.2.1.5, 1.2.1.69, 1.2.1.8, 1.5.1.12 | ABSDF1638 or MetaCyc_GCL9_2859_MONOMER | -
ATP:acetate adenylyltransferase | H(+) + acetate + ATP ⇌ diphosphate(3-) + acetyl AMP | intracellular | 6.2.1.1 | ABSDF0123 or ABSDF1591 or ABSDF3437 | -
acetyl adenylate:CoA acetyltransferase | H(+) + AMP + acetyl-CoA(4-) ⇌ CoA + acetyl AMP | intracellular | 6.2.1.1 | ABSDF0123 or ABSDF1591 or ABSDF3437 | -
Acetaldehyde:NADP+ oxidoreductase | H2O + NADP(+) + acetaldehyde ⇌ 2 H(+) + acetate + NADPH | intracellular | 1.2.1.3, 1.2.1.4, 1.2.1.5 | ABSDF1638 | -
Acetate:CoA ligase (ADP-forming) | CoA + acetate + ATP ⇌ acetyl-CoA(4-) + ADP + phosphate | intracellular | 6.2.1.13 | ABSDF0123 or ABSDF1591 or ABSDF3437 | -
acetyl-CoA:3-methyl-2-oxobutanoate C-acetyltransferase (thioester-hydrolysing, carboxymethyl-forming) | H2O + acetyl-CoA(4-) + 3-methyl-2-oxobutanoate ⇌ H(+) + CoA + (2S)-2-isopropylmalate(2-) | intracellular | 2.3.3.13, 4.1.3.12 | ABSDF3032 or MetaCyc_GCL9_3249_MONOMER | -
Acetyl-CoA:carbon-dioxide ligase (ADP-forming) | H(+) + malonyl-CoA(5-) + ADP + phosphate ⇌ acetyl-CoA(4-) + ATP + bicarbonate | intracellular | 6.4.1.2 | ABSDF0574 or ABSDF2189 or ABSDF2190 or ABSDF2901 or ABSDF2255 | -
Acetyl-CoA:formate C-acetyltransferase | CoA + pyruvate ⇌ acetyl-CoA(4-) + formate | intracellular | 1.97.1.4, 2.3.1.54 | ABSDF0493 or ABSDF0777 or ABSDF3462 or ABSDF3463 | -
acetaldehyde:NAD+ oxidoreductase (CoA-acetylating) | H(+) + NADH(2-) + acetyl-CoA(4-) ⇌ CoA + acetaldehyde + NAD(+) | intracellular | 1.2.1.10 | - | -
enzyme N6-(dihydrolipoyl)lysine:NAD+ oxidoreductase | H(+) + NADH(2-) + Enzyme N6-(lipoyl)lysine ⇌ dihydrolipoylprotein + NAD(+) | intracellular | 1.8.1.4 | ABSDF0493 or ABSDF0777 or ABSDF0775 or ABSDF0776 or ABSDF3462 or ABSDF3463 | -
(R)-Lactate:NAD+ oxidoreductase | H(+) + NADH(2-) + pyruvate ⇌ (R)-lactate + NAD(+) | intracellular | 1.1.1.28 | ABSDF0088 or MetaCyc_GCL9_3017_MONOMER | -
(R)-S-Lactoylglutathione hydrolase | H(+) + (R)-lactate + glutathione ⇌ (R)-S-lactoylglutathionate(1-) + H2O | intracellular | 3.1.2.6 | ABSDF1508 or ABSDF1937 or MetaCyc_GCL9_1649_MONOMER | -
(R)-S-Lactoylglutathione methylglyoxal-lyase (isomerizing) | methylglyoxal + glutathione ⇌ (R)-S-lactoylglutathionate(1-) | intracellular | 4.4.1.5 | ABSDF1135 or MetaCyc_GCL9_3122_MONOMER | -
acetyl-CoA:phosphate acetyltransferase | CoA + acetyl phosphate(2-) ⇌ acetyl-CoA(4-) + phosphate | intracellular | 2.3.1.8 | - | -
ATP:acetate phosphotransferase | acetyl phosphate(2-) + ADP ⇌ acetate + ATP | intracellular | 2.7.2.1, 2.7.2.15 | - | -
(S)-malate:NADP+ oxidoreductase | H(+) + oxaloacetate + NADPH ⇌ NADP(+) + (S)-malate | intracellular | 1.1.1.299, 1.1.1.82 | ABSDF0482 | -
NTP:pyruvate O2-phosphotransferase | pyruvate + ribonucleoside triphosphate ⇌ ribonucleoside diphosphate + phosphoenolpyruvate | intracellular | 2.7.1.40 | ABSDF1577 | -
Succinate:ubiquinone oxidoreductase | succinate(2-) + Ubiquinone ⇌ Ubiquinol + fumarate(2-) | intracellular | 1.3.5.1 | ABSDF0771 or ABSDF0772 or ABSDF0773 or ABSDF0774 | -

Genes: ABSDF1638, MetaCyc_GCL9_2859_MONOMER, ABSDF3463, ABSDF2976, ABSDF2977, ABSDF0493, ABSDF0777, ABSDF3462, ABSDF0775, ABSDF0776, ABSDF0809, ABSDF3641, MetaCyc_GCL9_3400_MONOMER, ABSDF3024, MetaCyc_GCL9_3089_MONOMER, ABSDF0482, MetaCyc_GCL9_3289_MONOMER, ABSDF0591, ABSDF0602, ABSDF2214, ABSDF3032, MetaCyc_GCL9_3249_MONOMER, ABSDF1577, MetaCyc_GCL9_3453_MONOMER, ABSDF1135, MetaCyc_GCL9_3122_MONOMER, ABSDF0088, MetaCyc_GCL9_3017_MONOMER, ABSDF1508, ABSDF1937, MetaCyc_GCL9_1649_MONOMER, ABSDF1183, MetaCyc_GCL9_1453_MONOMER, ABSDF1817, MetaCyc_GCL9_3111_MONOMER, ABSDF0087, ABSDF0123, ABSDF1591, ABSDF3437, ABSDF0574, ABSDF2189, ABSDF2190, ABSDF2901, ABSDF2255, MetaCyc_GCL9_2562_MONOMER, ABSDF3006, ABSDF0771, ABSDF0772, ABSDF0773, ABSDF0774